Cardiolipin Biosynthesis CL(18:1(9Z)/18:1(11Z)/22:5(7Z,10Z,13Z,16Z,19Z)/18:1(11Z)) (SMP0079222, PW080238)

Organism: Bos taurus
Category: Metabolic
Propagated by homology from PW029901

Summary
Cardiolipin (CL) is an important component of the inner mitochondrial membrane where it constitutes about 20% of the total lipid composition. It is essential for the optimal function of numerous enzymes that are involved in mitochondrial energy metabolism. (Wikipedia) Cardiolipin biosynthesis occurs mainly in the mitochondria, but there also exists an alternative synthesis route for CDP-diacylglycerol that takes place in the endoplasmic reticulum. This second route may supplement this pathway. All membrane-localized enzymes are coloured dark green in the image. First, dihydroxyacetone phosphate (or glycerone phosphate) from glycolysis is used by the cytosolic enzyme glycerol-3-phosphate dehydrogenase [NAD(+)] to synthesize sn-glycerol 3-phosphate. Second, the mitochondrial outer membrane enzyme glycerol-3-phosphate acyltransferase esterifies an acyl-group to the sn-1 position of sn-glycerol 3-phosphate to form 1-acyl-sn-glycerol 3-phosphate (lysophosphatidic acid or LPA). Third, the enzyme 1-acyl-sn-glycerol-3-phosphate acyltransferase converts LPA into phosphatidic acid (PA or 1,2-diacyl-sn-glycerol 3-phosphate) by esterifying an acyl-group to the sn-2 position of the glycerol backbone. PA is then transferred to the inner mitochondrial membrane to continue cardiolipin synthesis. Fourth, magnesium-dependent phosphatidate cytidylyltransferase catalyzes the conversion of PA into CDP-diacylglycerol. Fifth, CDP-diacylglycerol--glycerol-3-phosphate 3-phosphatidyltransferase synthesizes phosphatidylglycerophosphate (PGP). Sixth, phosphatidylglycerophosphatase and protein-tyrosine phosphatase dephosphorylates PGP to form phosphatidylglycerol (PG). Last, cardiolipin synthase catalyzes the synthesis of cardiolipin by transferring a phosphatidyl group from a second CDP-diacylglycerol to PG. It requires a divalent metal cation cofactor.

Proteins
Glycerol-3-phosphate dehydrogenase [NAD(+)], cytoplasmic (GPD1, Q5EA88); Phosphatidate cytidylyltransferase 2 (CDS2, A0JNC1); Dihydroxyacetone phosphate acyltransferase (GNPAT, A4IF87); CDP-diacylglycerol--glycerol-3-phosphate 3-phosphatidyltransferase, mitochondrial (PGS1, Q2KJ28); CRLS1 protein (CRLS1, A5PJS7); Protein tyrosine phosphatase, mitochondrial 1 (PTPMT1, Q2NKZ7); 1-acyl-sn-glycerol-3-phosphate acyltransferase delta (AGPAT4, Q5E9R2)

Metabolites
CDP-DG(18:1(9Z)/18:1(11Z)); CDP-DG(22:5(7Z,10Z,13Z,16Z,19Z)/18:1(11Z)); CL(18:1(9Z)/18:1(11Z)/22:5(7Z,10Z,13Z,16Z,19Z)/18:1(11Z)); Coenzyme A; Cytidine monophosphate; Cytidine triphosphate; Dihydroxyacetone phosphate; Glycerol 3-phosphate; Hydrogen Ion; LPA(18:1(9Z)/0:0); NAD; NADH; Oleoyl-CoA; PA(18:1(9Z)/18:1(11Z)); PG(18:1(9Z)/18:1(11Z)); PGP(18:1(9Z)/18:1(11Z)); Phosphate; Pyrophosphate; Water; cis-Vaccenoyl-CoA

Reactions and transport
1. NADH + Dihydroxyacetone phosphate + Hydrogen Ion => NAD + Glycerol 3-phosphate; catalysed by Glycerol-3-phosphate dehydrogenase [NAD(+)], cytoplasmic (GPD1)
2. Oleoyl-CoA + Glycerol 3-phosphate => Coenzyme A + LPA(18:1(9Z)/0:0); catalysed by Dihydroxyacetone phosphate acyltransferase (GNPAT)
3. LPA(18:1(9Z)/0:0) + cis-Vaccenoyl-CoA => Coenzyme A + PA(18:1(9Z)/18:1(11Z)); catalysed by 1-acyl-sn-glycerol-3-phosphate acyltransferase delta (AGPAT4)
4. Transport: PA(18:1(9Z)/18:1(11Z)) [Mitochondrial Outer Membrane] => PA(18:1(9Z)/18:1(11Z)) [Mitochondrial Inner Membrane]
5. Cytidine triphosphate + PA(18:1(9Z)/18:1(11Z)) => CDP-DG(18:1(9Z)/18:1(11Z)) + Pyrophosphate; catalysed by Phosphatidate cytidylyltransferase 2 (CDS2); EC 2.7.7.41
6. CDP-DG(18:1(9Z)/18:1(11Z)) + Glycerol 3-phosphate => Cytidine monophosphate + PGP(18:1(9Z)/18:1(11Z)); catalysed by CDP-diacylglycerol--glycerol-3-phosphate 3-phosphatidyltransferase, mitochondrial (PGS1); EC 2.7.8.5
7. Water + PGP(18:1(9Z)/18:1(11Z)) => PG(18:1(9Z)/18:1(11Z)) + Phosphate; catalysed by Protein tyrosine phosphatase, mitochondrial 1 (PTPMT1)
8. CDP-DG(22:5(7Z,10Z,13Z,16Z,19Z)/18:1(11Z)) + PG(18:1(9Z)/18:1(11Z)) => CL(18:1(9Z)/18:1(11Z)/22:5(7Z,10Z,13Z,16Z,19Z)/18:1(11Z)) + Cytidine monophosphate; catalysed by CRLS1 protein (CRLS1)

Linked pathways
Glycolysis via Dihydroxyacetone phosphate

References
PMID 22409430